output_orthofinder_from_UTI89 (PaulineGHG/aucomana): biotin biosynthesis from 8-amino-7-oxononanoate II
Organism: an organism or community that the file does not name
3 reactions and 3 genes.

1. putative dethiobiotin synthetase
   (7R,8S)-diaminononanoate + CO2 + ATP → dethiobiotin + phosphate + ADP + 3 H+  (cytosol)
   Genes: (SF1614) or (SF0728)

2. biotin synthase
   S-adenosyl-L-methionine + a sulfurated + dethiobiotin + 2 a reduced [2Fe-2S] ferredoxin + H+ → an unsulfurated + 4,5-secobiotin + 5'-deoxyadenosine + L-methionine + 2 an oxidized [2Fe-2S] ferredoxin  (cytosol)
   Genes: SF0724

3. biotin synthase
   S-adenosyl-L-methionine + 4,5-secobiotin → biotin + 5'-deoxyadenosine + L-methionine + H+  (cytosol)
   Genes: SF0724